SRR9220455.asm1 (Gibbons-Lab/2021_microbiome_course_data): PHAs Metabolism
Organism: an organism or community that the file does not name
73 reactions and 3 genes.
The model file names no subsystems; reactions are grouped by the subsystem or pathway that their identifiers have in BiGG, VMH, KEGG or MetaCyc, so a group may be only a fragment of its pathway.

1. 3 Hydroxyacyl ACPCoA Transacylase
   (R)-3-Hydroxyoctanoyl-[acyl-carrier protein] + CoA <=> Acyl carrier protein + (R)-Hydroxyoctanoyl-CoA  (cytosol)

2. R hydroxy acyl CoA thioesterase  C80
   (R)-Hydroxyoctanoyl-CoA + H2O => 3 hydroxyoctanoic acid + CoA + H+  (cytosol)
   Genes: k141_122_95

3. R 3 Hydroxyacid Acyl CoA Synthetase  C80
   3 hydroxyoctanoic acid + ATP + CoA => (R)-Hydroxyoctanoyl-CoA + AMP + Diphosphate  (cytosol)
   Genes: k141_28_167

4. 3R  3 Hydroxyacyl CoANADP oxidoreductase, EC 1.1.1.36
   3-Oxooctanoyl-CoA + H+ + NADPH <=> (R)-Hydroxyoctanoyl-CoA + NADP+  (cytosol)
   Genes: k141_70_67

5. R 3 Hydroxyacid Acyl CoA Synthetase  C40
   ATP + (R)-3-Hydroxybutanoate + CoA => (R)-3-Hydroxybutyryl-CoA + AMP + Diphosphate  (cytosol)
   Genes: k141_28_167

6. 3 Hydroxy 4 Acetylthiobutanoyl CoA Hydrolase
   3 Hydroxy 4 acetylthiobutanyl CoA + H2O => 3 Hydroxy 4 acetylthiobutanoic acid + CoA + H+  (cytosol)
   Genes: k141_122_95

7. 3R  3 Hydroxyacyl CoANADP oxidoreductase, EC 1.1.1.36
   3-Oxodecanoyl-CoA + H+ + NADPH <=> (R)-Hydroxydecanoyl-CoA + NADP+  (cytosol)
   Genes: k141_70_67

8. R hydroxy acyl CoA thioesterase  C100
   (R)-Hydroxydecanoyl-CoA + H2O => 3 hydroxydecanoic acid + CoA + H+  (cytosol)
   Genes: k141_122_95

9. R 3 Hydroxyacid Acyl CoA Synthetase  C100
   3 hydroxydecanoic acid + ATP + CoA => (R)-Hydroxydecanoyl-CoA + AMP + Diphosphate  (cytosol)
   Genes: k141_28_167

10. 3R  3 Hydroxyacyl CoANADP oxidoreductase
   3 oxo 4Z decenoyl CoA + H+ + NADPH <=> 3 Hydroxy 4Z decenoyl CoA + NADP+  (cytosol)
   Genes: k141_70_67

11. 3 hydroxyacyl Coa dehydratase   R  3 hydroxy  4Z  decenyl CoA
   3 Hydroxy 4Z decenoyl CoA <=> 2 trans 4 cis decadienoyl CoA + H2O  (cytosol)

12. R hydroxy phenyl acyl CoA thioesterase  C101
   3 Hydroxy 4Z decenoyl CoA + H2O => 3 Hydroxy 4Z decenic acid + CoA + H+  (cytosol)
   Genes: k141_122_95

13. R 3 Hydroxyacid Acyl CoA Synthetase  C101
   3 Hydroxy 4Z decenic acid + ATP + CoA => 3 Hydroxy 4Z decenoyl CoA + AMP + Diphosphate  (cytosol)
   Genes: k141_28_167

14. R  Hydroxyacyl CoANADP oxidoreductase
   3-Oxododecanoyl-CoA + H+ + NADPH <=> (R)-3-Hydroxydodecanoyl-CoA + NADP+  (cytosol)
   Genes: k141_70_67

15. R hydroxy acyl CoA thioesterase  C120
   (R)-3-Hydroxydodecanoyl-CoA + H2O => 3 Hydroxydodecanoic acid + CoA + H+  (cytosol)
   Genes: k141_122_95

16. R 3 Hydroxyacid Acyl CoA Synthetase  C120
   3 Hydroxydodecanoic acid + ATP + CoA => (R)-3-Hydroxydodecanoyl-CoA + AMP + Diphosphate  (cytosol)
   Genes: k141_28_167

17. R  Hydroxyacyl CoANADP oxidoreductase
   3 oxo 5Z dodedecenyl CoA + H+ + NADPH <=> (R)-Hydroxydodecanoyl-5-en-CoA + NADP+  (cytosol)
   Genes: k141_70_67

18. R hydroxy acyl CoA thioesterase  C121
   (R)-Hydroxydodecanoyl-5-en-CoA + H2O => 3 Hydroxydodecanoic 5 en acid + CoA + H+  (cytosol)
   Genes: k141_122_95

19. R 3 Hydroxyacid Acyl CoA Synthetase  C121
   3 Hydroxydodecanoic 5 en acid + ATP + CoA => (R)-Hydroxydodecanoyl-5-en-CoA + AMP + Diphosphate  (cytosol)
   Genes: k141_28_167

20. R  Hydroxyacyl CoANADP oxidoreductase
   3 oxo 6Z dodedecenyl CoA + H+ + NADPH <=> 3 hydroxy 6Z dodedecenyl CoA + NADP+  (cytosol)
   Genes: k141_70_67

21. R hydroxy acyl CoA thioesterase  C121d6
   3 hydroxy 6Z dodedecenyl CoA + H2O => 3 Hydroxydodecanoic 6 en acid + CoA + H+  (cytosol)
   Genes: k141_122_95

22. R 3 Hydroxyacid Acyl CoA Synthetase  C121d6
   3 Hydroxydodecanoic 6 en acid + ATP + CoA => 3 hydroxy 6Z dodedecenyl CoA + AMP + Diphosphate  (cytosol)
   Genes: k141_28_167

23. 3R  3 Hydroxyacyl CoANADP oxidoreductase, EC 1.1.1.36
   3-Oxotetradecanoyl-CoA + H+ + NADPH <=> (R)-3-hydroxytetradecanoyl-coa + NADP+  (cytosol)
   Genes: k141_70_67

24. R hydroxy acyl CoA thioesterase  C140
   (R)-3-hydroxytetradecanoyl-coa + H2O => 3 Hydroxytetradecanoic acid + CoA + H+  (cytosol)
   Genes: k141_122_95

25. R 3 Hydroxyacid Acyl CoA Synthetase  C140
   3 Hydroxytetradecanoic acid + ATP + CoA => (R)-3-hydroxytetradecanoyl-coa + AMP + Diphosphate  (cytosol)
   Genes: k141_28_167

26. R  Hydroxyacyl CoANADP oxidoreductase
   3 oxo 5Z tetradecenyl CoA + H+ + NADPH <=> 3 hydroxy 5Z tetradecenyl CoA + NADP+  (cytosol)
   Genes: k141_70_67

27. R hydroxy acyl CoA thioesterase  C141
   3 hydroxy 5Z tetradecenyl CoA + H2O => 3 hydroxy 5Z tetradecenic acid + CoA + H+  (cytosol)
   Genes: k141_122_95

28. R 3 Hydroxyacid Acyl CoA Synthetase  C141
   3 hydroxy 5Z tetradecenic acid + ATP + CoA => 3 hydroxy 5Z tetradecenyl CoA + AMP + Diphosphate  (cytosol)
   Genes: k141_28_167

29. R  Hydroxyacyl CoANADP oxidoreductase
   3 oxo 7Z tetradecenyl CoA + H+ + NADPH <=> (R)-3-hydroxy-cis-myristol-7-eoyl-CoA + NADP+  (cytosol)
   Genes: k141_70_67

30. R hydroxy acyl CoA thioesterase  C141
   (R)-3-hydroxy-cis-myristol-7-eoyl-CoA + H2O => 3 hydroxy cis myristol 7 en + CoA + H+  (cytosol)
   Genes: k141_122_95

31. R 3 Hydroxyacid Acyl CoA Synthetase  C141
   3 hydroxy cis myristol 7 en + ATP + CoA => (R)-3-hydroxy-cis-myristol-7-eoyl-CoA + AMP + Diphosphate  (cytosol)
   Genes: k141_28_167

32. R  Hydroxyacyl CoANADP oxidoreductase
   3 oxo 5Z 8Z tetradec dienyl CoA + H+ + NADPH <=> 3 hydroxy 5Z 8Z tetradecedienyl CoA + NADP+  (cytosol)
   Genes: k141_70_67

33. R hydroxy acyl CoA thioesterase  C142
   3 hydroxy 5Z 8Z tetradecedienyl CoA + H2O => 3 hydroxy 5Z 8Z tetradecedienic acid + CoA + H+  (cytosol)
   Genes: k141_122_95

34. R 3 Hydroxyacid Acyl CoA Synthetase  C142
   3 hydroxy 5Z 8Z tetradecedienic acid + ATP + CoA => 3 hydroxy 5Z 8Z tetradecedienyl CoA + AMP + Diphosphate  (cytosol)
   Genes: k141_28_167

35. 3R  3 Hydroxyacyl CoANADP oxidoreductase, EC 1.1.1.36
   3-Oxohexanoyl-CoA + H+ + NADPH <=> (R)-Hydroxyhexanoyl-CoA + NADP+  (cytosol)
   Genes: k141_70_67

36. R hydroxy acyl CoA thioesterase  C60
   (R)-Hydroxyhexanoyl-CoA + H2O => 3 hydroxyhexanoic acid + CoA + H+  (cytosol)
   Genes: k141_122_95

37. R 3 Hydroxyacid Acyl CoA Synthetase  C60
   3 hydroxyhexanoic acid + ATP + CoA => (R)-Hydroxyhexanoyl-CoA + AMP + Diphosphate  (cytosol)
   Genes: k141_28_167

38. 3R  3 Hydroxyacyl CoANADP oxidoreductase
   3 oxoheptanoyl CoA + H+ + NADPH <=> 3 Hydroxyheptanoyl CoA + NADP+  (cytosol)
   Genes: k141_70_67

39. R hydroxy acyl CoA thioesterase  C70
   3 Hydroxyheptanoyl CoA + H2O => 3 hydroxyheptanoic acid + CoA + H+  (cytosol)
   Genes: k141_122_95

40. R 3 Hydroxyacid Acyl CoA Synthetase  C70
   3 hydroxyheptanoic acid + ATP + CoA => 3 Hydroxyheptanoyl CoA + AMP + Diphosphate  (cytosol)
   Genes: k141_28_167

41. 3R  3 Hydroxyacyl CoANADP oxidoreductase
   3 Oxononanoyl CoA + H+ + NADPH <=> 3 Hydroxynonanoyl CoA + NADP+  (cytosol)
   Genes: k141_70_67

42. R hydroxy acyl CoA thioesterase  C90
   3 Hydroxynonanoyl CoA + H2O => 3 hydroxynonanoic acid + CoA + H+  (cytosol)
   Genes: k141_122_95

43. R 3 Hydroxyacid Acyl CoA Synthetase  C90
   3 hydroxynonanoic acid + ATP + CoA => 3 Hydroxynonanoyl CoA + AMP + Diphosphate  (cytosol)
   Genes: k141_28_167

44. R  Hydroxyacyl CoANADP oxidoreductase
   3 Oxophenyldecanoyl CoA + H+ + NADPH <=> 3 Hydroxyphenyldecanoyl CoA + NADP+  (cytosol)
   Genes: k141_70_67

45. R hydroxy phenyl acyl CoA thioesterase  Phenyl C100
   3 Hydroxyphenyldecanoyl CoA + H2O => 3 Hydroxy 10 phenyldecanoic acid + CoA + H+  (cytosol)
   Genes: k141_122_95

46. R 3 Hydroxyacid Acyl CoA Synthetase  Phenyl C100
   3 Hydroxy 10 phenyldecanoic acid + ATP + CoA => 3 Hydroxyphenyldecanoyl CoA + AMP + Diphosphate  (cytosol)
   Genes: k141_28_167

47. R  Hydroxyacyl CoANADP oxidoreductase
   3 Oxophenylbutanoyl CoA + H+ + NADPH <=> 3 Hydroxyphenylbutanoyl CoA + NADP+  (cytosol)
   Genes: k141_70_67

48. R hydroxy phenyl acyl CoA thioesterase  Phenyl C40
   3 Hydroxyphenylbutanoyl CoA + H2O => 3 Hydroxyphenylbutanoic acid + CoA + H+  (cytosol)
   Genes: k141_122_95

49. R 3 Hydroxyacid Acyl CoA Synthetase  Phenyl C40
   3 Hydroxyphenylbutanoic acid + ATP + CoA => 3 Hydroxyphenylbutanoyl CoA + AMP + Diphosphate  (cytosol)
   Genes: k141_28_167

50. R  Hydroxyacyl CoANADP oxidoreductase
   3 Oxophenylpentanoyl CoA + H+ + NADPH <=> 3 Hydroxyphenylpentanoyl CoA + NADP+  (cytosol)
   Genes: k141_70_67

51. R hydroxy phenyl acyl CoA thioesterase  Phenyl C50
   3 Hydroxyphenylpentanoyl CoA + H2O => 3 Hydroxy 5 phenylpentanoic acic + CoA + H+  (cytosol)
   Genes: k141_122_95

52. R 3 Hydroxyacid Acyl CoA Synthetase  Phenyl C50
   3 Hydroxy 5 phenylpentanoic acic + ATP + CoA => 3 Hydroxyphenylpentanoyl CoA + AMP + Diphosphate  (cytosol)
   Genes: k141_28_167

53. R  Hydroxyacyl CoANADP oxidoreductase
   3 Oxophenylhexanoyl CoA + H+ + NADPH <=> 3 Hydroxyphenylhexanoyl CoA + NADP+  (cytosol)
   Genes: k141_70_67

54. R hydroxy phenyl acyl CoA thioesterase  Phenyl C60
   3 Hydroxyphenylhexanoyl CoA + H2O => 3 Hydroxy 6 phenylhexanoic acid + CoA + H+  (cytosol)
   Genes: k141_122_95

55. R 3 Hydroxyacid Acyl CoA Synthetase  Phenyl C60
   3 Hydroxy 6 phenylhexanoic acid + ATP + CoA => 3 Hydroxyphenylhexanoyl CoA + AMP + Diphosphate  (cytosol)
   Genes: k141_28_167

56. R  Hydroxyacyl CoANADP oxidoreductase
   3 Oxophenylheptanoyl CoA + H+ + NADPH <=> 3 Hydroxyphenylheptanoyl CoA + NADP+  (cytosol)
   Genes: k141_70_67

57. R hydroxy phenyl acyl CoA thioesterase  Phenyl C70
   3 Hydroxyphenylheptanoyl CoA + H2O => 3 Hydroxy 7 phenylheptanoic acid + CoA + H+  (cytosol)
   Genes: k141_122_95

58. R 3 Hydroxyacid Acyl CoA Synthetase  Phenyl C70
   3 Hydroxy 7 phenylheptanoic acid + ATP + CoA => 3 Hydroxyphenylheptanoyl CoA + AMP + Diphosphate  (cytosol)
   Genes: k141_28_167

59. R  Hydroxyacyl CoANADP oxidoreductase
   3 Oxophenyloctanoyl CoA + H+ + NADPH <=> 3 Hydroxyphenyloctanoyl CoA + NADP+  (cytosol)
   Genes: k141_70_67

60. R hydroxy phenyl acyl CoA thioesterase  Phenyl C80
   3 Hydroxyphenyloctanoyl CoA + H2O => 3 Hydroxy 8 phenyloctanoic acid + CoA + H+  (cytosol)
   Genes: k141_122_95

61. R 3 Hydroxyacid Acyl CoA Synthetase  Phenyl C80
   3 Hydroxy 8 phenyloctanoic acid + ATP + CoA => 3 Hydroxyphenyloctanoyl CoA + AMP + Diphosphate  (cytosol)
   Genes: k141_28_167

62. R  Hydroxyacyl CoANADP oxidoreductase
   3 Oxophenylnonanoyl CoA + H+ + NADPH <=> 3 Hydroxyphenylnonanoyl CoA + NADP+  (cytosol)
   Genes: k141_70_67

63. R hydroxy phenyl acyl CoA thioesterase  Phenyl C90
   3 Hydroxyphenylnonanoyl CoA + H2O => 3 Hydroxy 9 phenylnonanoic acid + CoA + H+  (cytosol)
   Genes: k141_122_95

64. R 3 Hydroxyacid Acyl CoA Synthetase  Phenyl C90
   3 Hydroxy 9 phenylnonanoic acid + ATP + CoA => 3 Hydroxyphenylnonanoyl CoA + AMP + Diphosphate  (cytosol)
   Genes: k141_28_167

65. R  Hydroxyacyl CoANADP oxidoreductase
   3 Oxo 6 acetylthiohexanoyl CoA + H+ + NADPH <=> 3 Hydroxy 6 acetylthiohexanoyl CoA + NADP+  (cytosol)
   Genes: k141_70_67

66. R hydroxy acetylthio acyl CoA thioesterase  Acetylthio C60
   3 Hydroxy 6 acetylthiohexanoyl CoA + H2O => 3 Hydroxy 6acetylthiohexanoic acid + CoA + H+  (cytosol)
   Genes: k141_122_95

67. R 3 Hydroxyacid Acyl CoA Synthetase  Acetylthio C60
   3 Hydroxy 6acetylthiohexanoic acid + ATP + CoA => 3 Hydroxy 6 acetylthiohexanoyl CoA + AMP + Diphosphate  (cytosol)
   Genes: k141_28_167

68. R 3 Hydroxyacid Acyl CoA Synthetase  C160
   3 Hydroxyhexadecanoic acid + ATP + CoA => 3 Hydroxyhexadecanoyl CoA + AMP + Diphosphate  (cytosol)
   Genes: k141_28_167

69. R hydroxy acyl CoA thioesterase  C160
   3 Hydroxyhexadecanoyl CoA + H2O => 3 Hydroxyhexadecanoic acid + CoA + H+  (cytosol)
   Genes: k141_122_95

70. R 3 Hydroxyacid Acyl CoA Synthetase  C50
   3 Hydroxypentanoic acid + ATP + CoA => 3 Hydroxpypentoyl CoA + AMP + Diphosphate  (cytosol)
   Genes: k141_28_167

71. R hydroxy acyl CoA thioesterase  C50
   3 Hydroxpypentoyl CoA + H2O => 3 Hydroxypentanoic acid + CoA + H+  (cytosol)
   Genes: k141_122_95

72. R 3 Hydroxyacid Acyl CoA Synthetase  Acetylthio C40
   3 Hydroxy 4 acetylthiobutanoic acid + ATP + CoA => 3 Hydroxy 4 acetylthiobutanyl CoA + AMP + Diphosphate  (cytosol)
   Genes: k141_28_167

73. R hydroxy acetylthio acyl CoA thioesterase  Acetylthio C40
   3 Hydroxy 4 acetylthiobutanyl CoA + H2O => 3 Hydroxy 4 acetylthiobutanoic acid + CoA + H+  (cytosol)
   Genes: k141_122_95